Glycerolipid metabolism in Gardnerella vaginalis
Subsystem of 2702.513 (emmamglass/bacterialvaginosis_interactions), a genome-scale metabolic model of Gardnerella vaginalis. It holds 5 reactions and 7 genes.
The model file names no subsystems; reactions are grouped by the subsystem or pathway that their identifiers have in BiGG, VMH, KEGG or MetaCyc, so a group may be only a fragment of its pathway.
The model names genes by KEGG entries, such as csan:E3227_04860. These are probably homologs, not this organism's own genes.

1. Acyl-Coa:1,2-Diacyl-Sn-Glycerol O-Acyltransferase, EC 2.3.1.20
   CoA + Triglyceride <=> 1,2-Diacyl-sn-glycerol + Acyl-CoA  (cytosol)
   Genes: csan:E3227_04860

2. UDPglucose:1,2-diacylglycerol 3-D-glucosyltransferase, EC 2.4.1.157, 2.4.1.336
   UDP-glucose + 1,2-Diacyl-sn-glycerol <=> Glcbeta1->3acyl2Gro + UDP  (cytosol)
   Genes: gvg:HMPREF0421_20434

3. Phosphatidylglycerol:Membrane-Derived-Oligosaccharide-D-Glucose Glycerophosphotransferase, EC 2.7.8.20
   Diglucosyl-diacylglycerol + Phosphatidylglycerol <=> Glycerophosphoglycoglycerolipid + 1,2-Diacyl-sn-glycerol  (cytosol)
   Genes: ctet:BN906_02139

4. ATP:1,2-diacylglycerol 3-phosphotransferase, EC 2.7.1.107
   ATP + 1,2-Diacyl-sn-glycerol <=> ADP + H+ + 1,2-diacyl-sn-glycerol 3-phosphate  (cytosol)
   Genes: apr:Apre_0330 or bado:BBMN23_0398

5. Sn-Glycerol-3-Phosphate Phosphohydrolase, EC 3.1.3.21
   Glycerol-3-phosphate + H2O => Glycerol + Phosphate  (cytosol)
   Genes: gva:HMPREF0424_0678 or gom:D7316_01316